Nucleotide metabolism - Paenibacillus mucilaginosus 3016
KEGG pathway pmq01232
Organism: Paenibacillus mucilaginosus 3016 (Prokaryotes > Bacteria > Bacilli > Paenibacillus)
The steps and any description are KEGG's general ones. This genome's genes are matched to them by orthology.
Class: Pathway map

Deoxyribonucleotide biosynthesis, ADP/GDP/CDP/UDP => dATP/dGTP/dCTP/dUTP (module M00053, complete in this genome)
Step 1: ADP => dADP. dADP + Thioredoxin disulfide + H2O <=> Thioredoxin + ADP (R02017, EC 1.17.4.1). Catalysed by ribonucleoside-diphosphate reductase alpha chain: PM3016_1991, PM3016_6461; ribonucleoside-diphosphate reductase beta chain: PM3016_6464.
Step 2: dADP <=> dATP. ATP + dADP <=> ADP + dATP (R01137, EC 2.7.4.6). Catalysed by nucleoside-diphosphate kinase: PM3016_2820, PM3016_3027.
Step 3: New starting compound: GDP => dGDP. dGDP + Thioredoxin disulfide + H2O <=> GDP + Thioredoxin (R02019, EC 1.17.4.1). Catalysed by ribonucleoside-diphosphate reductase alpha chain: PM3016_1991, PM3016_6461; ribonucleoside-diphosphate reductase beta chain: PM3016_6464.
Step 4: dGDP <=> dGTP. ATP + dGDP <=> ADP + dGTP (R01857, EC 2.7.4.6). Catalysed by nucleoside-diphosphate kinase: PM3016_2820, PM3016_3027.
Step 5: New starting compound: CDP => dCDP. dCDP + Thioredoxin disulfide + H2O <=> Thioredoxin + CDP (R02024, EC 1.17.4.1). Catalysed by ribonucleoside-diphosphate reductase alpha chain: PM3016_1991, PM3016_6461; ribonucleoside-diphosphate reductase beta chain: PM3016_6464.
Step 6: dCDP <=> dCTP. ATP + dCDP <=> ADP + dCTP (R02326, EC 2.7.4.6). Catalysed by nucleoside-diphosphate kinase: PM3016_2820, PM3016_3027.
Step 7: New starting compound: UDP <=> dUDP. dUDP + Thioredoxin disulfide + H2O <=> Thioredoxin + UDP (R02018, EC 1.17.4.1). Catalysed by ribonucleoside-diphosphate reductase alpha chain: PM3016_1991, PM3016_6461; ribonucleoside-diphosphate reductase beta chain: PM3016_6464.
Step 8: dUDP <=> dUTP. ATP + dUDP <=> ADP + dUTP (R02331, EC 2.7.4.6). Catalysed by nucleoside-diphosphate kinase: PM3016_2820, PM3016_3027.

Pyrimidine ribonucleotide biosynthesis, UMP => UDP/UTP,CDP/CTP (module M00052, complete in this genome)
Step 1: UMP <=> UDP. ATP + UMP <=> ADP + UDP (R00158, EC 2.7.4.22). Catalysed by uridylate kinase: PM3016_5125.
Step 2: UDP <=> UTP. ATP + UDP <=> ADP + UTP (R00156, EC 2.7.4.6). Catalysed by nucleoside-diphosphate kinase: PM3016_2820, PM3016_3027.
Step 3: UTP => CTP. ATP + UTP + Ammonia <=> ADP + Orthophosphate + CTP (R00571, EC 6.3.4.2). Catalysed by CTP synthase: PM3016_7183. Alternatively: ATP + UTP + L-Glutamine + H2O <=> ADP + Orthophosphate + CTP + L-Glutamate (R00573, EC 6.3.4.2). Catalysed by CTP synthase: PM3016_7183.
Step 4: CTP <=> CDP. ATP + CDP <=> ADP + CTP (R00570, EC 2.7.4.6). Catalysed by nucleoside-diphosphate kinase: PM3016_2820, PM3016_3027.

Adenine ribonucleotide biosynthesis, IMP => ADP,ATP (module M00049, complete in this genome)
Step 1: IMP => N6-(1,2-Dicarboxyethyl)-AMP. GTP + IMP + L-Aspartate <=> GDP + Orthophosphate + N6-(1,2-Dicarboxyethyl)-AMP (R01135, EC 6.3.4.4). Catalysed by adenylosuccinate synthase: PM3016_3243, PM3016_7461.
Step 2: N6-(1,2-Dicarboxyethyl)-AMP => AMP. N6-(1,2-Dicarboxyethyl)-AMP <=> Fumarate + AMP (R01083, EC 4.3.2.2). Catalysed by adenylosuccinate lyase: PM3016_6887.
Step 3: AMP <=> ADP. ATP + AMP <=> 2 ADP (R00127, EC 2.7.4.3). Catalysed by adenylate kinase: PM3016_7048.
Step 4: ADP <=> ATP. ATP + NDP <=> ADP + Nucleoside triphosphate (R00331, EC 2.7.4.6). Catalysed by nucleoside-diphosphate kinase: PM3016_2820, PM3016_3027.

Pyrimidine deoxyribonucleotide biosynthesis, UDP => dTTP (module M00938, partly present)
Step 1: UDP <=> dUDP. Reaction R02018 (PM3016_1991, PM3016_6461, PM3016_6464), as in step 7 of module M00053.
Step 2: dUDP <=> dUTP. Reaction R02331 (PM3016_2820, PM3016_3027), as in step 8 of module M00053.
Step 3: dUTP => dUMP. Reaction R02100. No gene is listed for this step.
Step 4: dUMP => dTMP. dUMP + 5,10-Methylenetetrahydrofolate <=> Dihydrofolate + dTMP (R02101, EC 2.1.1.45). Catalysed by thymidylate synthase: PM3016_848.
Step 5: dTMP => dTDP. ATP + dTMP <=> ADP + dTDP (R02094, EC 2.7.4.9). Catalysed by dTMP kinase: PM3016_7165.
Step 6: dTDP <=> dTTP. ATP + dTDP <=> ADP + dTTP (R02093, EC 2.7.4.6). Catalysed by nucleoside-diphosphate kinase: PM3016_2820, PM3016_3027.

Adenine ribonucleotide degradation, AMP => Urate (module M00958, partly present)
Step 1: AMP => IMP. Reaction R00181. No gene is listed for this step.
Step 2: IMP => Inosine. IMP + H2O <=> Inosine + Orthophosphate (R01126, EC 3.1.3.5). Catalysed by 2',3'-cyclic-nucleotide 2'-phosphodiesterase / 3'-nucleotidase / 5'-nucleotidase: PM3016_5940; 5'-nucleotidase / UDP-sugar diphosphatase: PM3016_6937.
Step 3: From the substrate of step 1: AMP => Adenosine. AMP + H2O <=> Adenosine + Orthophosphate (R00183, EC 3.1.3.5). Catalysed by 2',3'-cyclic-nucleotide 2'-phosphodiesterase / 3'-nucleotidase / 5'-nucleotidase: PM3016_5940; 5'-nucleotidase / UDP-sugar diphosphatase: PM3016_6937.
Step 4: Adenosine => Inosine. Adenosine + H2O <=> Inosine + Ammonia (R01560, EC 3.5.4.4). Catalysed by purine-nucleoside/S-methyl-5'-thioadenosine phosphorylase / adenosine deaminase: PM3016_5497.
Step 5: Inosine <=> Hypoxanthine. Inosine + Orthophosphate <=> Hypoxanthine + alpha-D-Ribose 1-phosphate (R01863, EC 2.4.2.1). Catalysed by purine-nucleoside phosphorylase: PM3016_2950, PM3016_2951; purine-nucleoside/S-methyl-5'-thioadenosine phosphorylase / adenosine deaminase: PM3016_5497; purine/pyrimidine-nucleoside phosphorylase: PM3016_580.
Step 6: Hypoxanthine => Xanthine. Hypoxanthine + NAD+ + H2O <=> Xanthine + NADH + H+ (R01768, EC 1.17.1.4). Catalysed by xanthine dehydrogenase FAD-binding subunit: PM3016_3445.
Step 7: Xanthine => Urate. Xanthine + NAD+ + H2O <=> Urate + NADH + H+ (R02103, EC 1.17.1.4). Catalysed by xanthine dehydrogenase FAD-binding subunit: PM3016_3445.

Guanine ribonucleotide biosynthesis, IMP => GDP,GTP (module M00050, partly present)
Step 1: IMP => Xanthosine 5'-phosphate. Reaction R01130. No gene is listed for this step.
Step 2: Xanthosine 5'-phosphate => GMP. ATP + Xanthosine 5'-phosphate + Ammonia <=> AMP + Diphosphate + GMP (R01230, EC 6.3.5.2). Catalysed by GMP synthase (glutamine-hydrolysing): PM3016_526. Alternatively: ATP + Xanthosine 5'-phosphate + L-Glutamine + H2O <=> AMP + Diphosphate + GMP + L-Glutamate (R01231, EC 6.3.5.2). Catalysed by GMP synthase (glutamine-hydrolysing): PM3016_526.
Step 3: GMP <=> GDP. ATP + GMP <=> ADP + GDP (R00332, EC 2.7.4.8). Catalysed by guanylate kinase: PM3016_428, PM3016_5250.
Step 4: GDP <=> GTP. ATP + GDP <=> ADP + GTP (R00330, EC 2.7.4.6). Catalysed by nucleoside-diphosphate kinase: PM3016_2820, PM3016_3027.

Guanine ribonucleotide degradation, GMP => Urate (module M00959, partly present)
Step 1: GMP => Guanosine. GMP + H2O <=> Guanosine + Orthophosphate (R01227, EC 3.1.3.5). Catalysed by 2',3'-cyclic-nucleotide 2'-phosphodiesterase / 3'-nucleotidase / 5'-nucleotidase: PM3016_5940; 5'-nucleotidase / UDP-sugar diphosphatase: PM3016_6937.
Step 2: Guanosine <=> Guanine. Guanosine + Orthophosphate <=> Guanine + alpha-D-Ribose 1-phosphate (R02147, EC 2.4.2.1). Catalysed by purine-nucleoside phosphorylase: PM3016_2950, PM3016_2951; purine-nucleoside/S-methyl-5'-thioadenosine phosphorylase / adenosine deaminase: PM3016_5497; purine/pyrimidine-nucleoside phosphorylase: PM3016_580.
Step 3: Guanine => Xanthine. Reaction R01676. No gene is listed for this step.
Step 4: Xanthine => Urate. Reaction R02103 (PM3016_3445), as in step 7 of module M00958.

Further reactions
* Adenine <=> AMP. AMP + Diphosphate <=> Adenine + 5-Phospho-alpha-D-ribose 1-diphosphate (R00190, EC 2.4.2.7). Catalysed by adenine phosphoribosyltransferase: PM3016_6014.
* Adenine => Hypoxanthine. Adenine + H2O <=> Hypoxanthine + Ammonia (R01244, EC 3.5.4.2). Catalysed by adenine deaminase: PM3016_7268.
* Hypoxanthine => IMP. IMP + Diphosphate <=> Hypoxanthine + 5-Phospho-alpha-D-ribose 1-diphosphate (R01132, EC 2.4.2.8). Catalysed by hypoxanthine phosphoribosyltransferase: PM3016_7123.
* dGTP => Deoxyguanosine. dGTP + H2O <=> Deoxyguanosine + Triphosphate (R01856, EC 3.1.5.1). Catalysed by dGTPase: PM3016_295.
* dGMP => Deoxyguanosine. dGMP + H2O <=> Deoxyguanosine + Orthophosphate (R01968, EC 3.1.3.5, 3.1.3.89). Catalysed by 2',3'-cyclic-nucleotide 2'-phosphodiesterase / 3'-nucleotidase / 5'-nucleotidase: PM3016_5940; 5'-deoxynucleotidase: PM3016_1606; 5'-nucleotidase / UDP-sugar diphosphatase: PM3016_6937.
* Deoxyguanosine <=> Guanine. Deoxyguanosine + Orthophosphate <=> Guanine + 2-Deoxy-D-ribose 1-phosphate (R01969, EC 2.4.2.1). Catalysed by purine-nucleoside phosphorylase: PM3016_2950, PM3016_2951.
* Guanine => GMP. GMP + Diphosphate <=> Guanine + 5-Phospho-alpha-D-ribose 1-diphosphate (R01229, EC 2.4.2.22, 2.4.2.8). Catalysed by hypoxanthine phosphoribosyltransferase: PM3016_7123; xanthine phosphoribosyltransferase: PM3016_1968, PM3016_6480, PM3016_7430.
* dGMP <=> dGDP. ATP + dGMP <=> ADP + dGDP (R02090, EC 2.7.4.8). Catalysed by guanylate kinase: PM3016_428, PM3016_5250.
* Cytosine => Uracil. Cytosine + H2O <=> Uracil + Ammonia (R00974, EC 3.5.4.1). Catalysed by cytosine/creatinine deaminase: PM3016_3455, PM3016_3458.
* Uracil => UMP. UMP + Diphosphate <=> Uracil + 5-Phospho-alpha-D-ribose 1-diphosphate (R00966, EC 2.4.2.9). Catalysed by uracil phosphoribosyltransferase: PM3016_42; pyrimidine operon attenuation protein / uracil phosphoribosyltransferase: PM3016_5410.
* UMP => Uridine. UMP + H2O <=> Uridine + Orthophosphate (R00963, EC 3.1.3.5). Catalysed by 2',3'-cyclic-nucleotide 2'-phosphodiesterase / 3'-nucleotidase / 5'-nucleotidase: PM3016_5940; 5'-nucleotidase / UDP-sugar diphosphatase: PM3016_6937.
* Uridine => UMP. ATP + Uridine <=> ADP + UMP (R00964, EC 2.7.1.48). Catalysed by uridine kinase: PM3016_2177, PM3016_3324.
* Uridine => UMP. GTP + Uridine <=> GDP + UMP (R00968, EC 2.7.1.48). Catalysed by uridine kinase: PM3016_2177, PM3016_3324.
* Uridine <=> Uracil. Uridine + Orthophosphate <=> Uracil + alpha-D-Ribose 1-phosphate (R01876, EC 2.4.2.2). Catalysed by pyrimidine-nucleoside phosphorylase: PM3016_4692; purine/pyrimidine-nucleoside phosphorylase: PM3016_580.
* CMP => Cytidine. CMP + H2O <=> Cytidine + Orthophosphate (R00511, EC 3.1.3.5). Catalysed by 2',3'-cyclic-nucleotide 2'-phosphodiesterase / 3'-nucleotidase / 5'-nucleotidase: PM3016_5940; 5'-nucleotidase / UDP-sugar diphosphatase: PM3016_6937.
* Cytidine => CMP. ATP + Cytidine <=> ADP + CMP (R00513, EC 2.7.1.48). Catalysed by uridine kinase: PM3016_2177, PM3016_3324.
* CMP <=> CDP. ATP + CMP <=> ADP + CDP (R00512, EC 2.7.4.25). Catalysed by CMP/dCMP kinase: PM3016_3002.
* Cytidine => CMP. GTP + Cytidine <=> GDP + CMP (R00517, EC 2.7.1.48). Catalysed by uridine kinase: PM3016_2177, PM3016_3324.
* Cytidine => Uridine. Cytidine + H2O <=> Uridine + Ammonia (R01878, EC 3.5.4.5). Catalysed by cytidine deaminase: PM3016_4696, PM3016_5560.
* Cytidine <=> Cytosine. Cytidine + Orthophosphate <=> Cytosine + alpha-D-Ribose 1-phosphate (R02296, EC 2.4.2.2). Catalysed by pyrimidine-nucleoside phosphorylase: PM3016_4692; purine/pyrimidine-nucleoside phosphorylase: PM3016_580.
* dCMP => dUMP. dCMP + H2O <=> dUMP + Ammonia (R01663, EC 3.5.4.12). Catalysed by dCMP deaminase: PM3016_5613.
* dUMP => dUDP. ATP + dUMP <=> ADP + dUDP (R02098, EC 2.7.4.9). Catalysed by dTMP kinase: PM3016_7165.
* dUMP => Deoxyuridine. dUMP + H2O <=> Deoxyuridine + Orthophosphate (R02102, EC 3.1.3.5, 3.1.3.89). Catalysed by 2',3'-cyclic-nucleotide 2'-phosphodiesterase / 3'-nucleotidase / 5'-nucleotidase: PM3016_5940; 5'-deoxynucleotidase: PM3016_1606; 5'-nucleotidase / UDP-sugar diphosphatase: PM3016_6937.
* Deoxyuridine => dUMP. ATP + Deoxyuridine <=> ADP + dUMP (R02099, EC 2.7.1.21). Catalysed by thymidine kinase: PM3016_6931.
* dCMP => Deoxycytidine. dCMP + H2O <=> Deoxycytidine + Orthophosphate (R01664, EC 3.1.3.5, 3.1.3.89). Catalysed by 2',3'-cyclic-nucleotide 2'-phosphodiesterase / 3'-nucleotidase / 5'-nucleotidase: PM3016_5940; 5'-deoxynucleotidase: PM3016_1606; 5'-nucleotidase / UDP-sugar diphosphatase: PM3016_6937.
* dCMP <=> dCDP. ATP + dCMP <=> ADP + dCDP (R01665, EC 2.7.4.25). Catalysed by CMP/dCMP kinase: PM3016_3002.
* Deoxycytidine => Deoxyuridine. Deoxycytidine + H2O <=> Deoxyuridine + Ammonia (R02485, EC 3.5.4.5). Catalysed by cytidine deaminase: PM3016_4696, PM3016_5560.
* dTMP => Thymidine. dTMP + H2O <=> Thymidine + Orthophosphate (R01569, EC 3.1.3.5, 3.1.3.89). Catalysed by 2',3'-cyclic-nucleotide 2'-phosphodiesterase / 3'-nucleotidase / 5'-nucleotidase: PM3016_5940; 5'-deoxynucleotidase: PM3016_1606; 5'-nucleotidase / UDP-sugar diphosphatase: PM3016_6937.
* Thymidine => dTMP. ATP + Thymidine <=> ADP + dTMP (R01567, EC 2.7.1.21). Catalysed by thymidine kinase: PM3016_6931.
* Thymidine <=> Thymine. Thymidine + Orthophosphate <=> Thymine + 2-Deoxy-D-ribose 1-phosphate (R01570, EC 2.4.2.2). Catalysed by pyrimidine-nucleoside phosphorylase: PM3016_4692; purine/pyrimidine-nucleoside phosphorylase: PM3016_580.
* Adenosine <=> Adenine. Adenosine + Orthophosphate <=> Adenine + alpha-D-Ribose 1-phosphate (R01561, EC 2.4.2.1). Catalysed by purine-nucleoside phosphorylase: PM3016_2950, PM3016_2951; purine-nucleoside/S-methyl-5'-thioadenosine phosphorylase / adenosine deaminase: PM3016_5497; purine/pyrimidine-nucleoside phosphorylase: PM3016_580.
* Xanthine => Xanthosine 5'-phosphate. Xanthosine 5'-phosphate + Diphosphate <=> Xanthine + 5-Phospho-alpha-D-ribose 1-diphosphate (R02142, EC 2.4.2.22, 2.4.2.8). Catalysed by hypoxanthine phosphoribosyltransferase: PM3016_7123; xanthine phosphoribosyltransferase: PM3016_1968, PM3016_6480, PM3016_7430.
* Xanthosine 5'-phosphate => Xanthosine. Xanthosine 5'-phosphate + H2O <=> Xanthosine + Orthophosphate (R02719, EC 3.1.3.5). Catalysed by 2',3'-cyclic-nucleotide 2'-phosphodiesterase / 3'-nucleotidase / 5'-nucleotidase: PM3016_5940; 5'-nucleotidase / UDP-sugar diphosphatase: PM3016_6937.
* Xanthosine <=> Xanthine. Xanthosine + Orthophosphate <=> Xanthine + alpha-D-Ribose 1-phosphate (R02297, EC 2.4.2.1). Catalysed by purine-nucleoside phosphorylase: PM3016_2950, PM3016_2951; purine/pyrimidine-nucleoside phosphorylase: PM3016_580.
* XTP => Xanthosine 5'-phosphate. XTP + H2O <=> Xanthosine 5'-phosphate + Diphosphate (R02720, EC 3.6.1.66). Catalysed by XTP/dITP diphosphohydrolase: PM3016_6103.
* dIDP <=> dITP. ATP + dIDP <=> ADP + dITP (R03530, EC 2.7.4.6). Catalysed by nucleoside-diphosphate kinase: PM3016_2820, PM3016_3027.
* dITP => 2'-Deoxyinosine 5'-phosphate. dITP + H2O <=> 2'-Deoxyinosine 5'-phosphate + Diphosphate (R03531, EC 3.6.1.66). Catalysed by XTP/dITP diphosphohydrolase: PM3016_6103.
* 2'-Deoxyinosine 5'-phosphate => Deoxyinosine. 2'-Deoxyinosine 5'-phosphate + H2O <=> Deoxyinosine + Orthophosphate (R12958, EC 3.1.3.5, 3.1.3.89). Catalysed by 2',3'-cyclic-nucleotide 2'-phosphodiesterase / 3'-nucleotidase / 5'-nucleotidase: PM3016_5940; 5'-deoxynucleotidase: PM3016_1606; 5'-nucleotidase / UDP-sugar diphosphatase: PM3016_6937.
* Deoxyinosine <=> Hypoxanthine. Deoxyinosine + Orthophosphate <=> Hypoxanthine + 2-Deoxy-D-ribose 1-phosphate (R02748, EC 2.4.2.1). Catalysed by purine-nucleoside phosphorylase: PM3016_2950, PM3016_2951.
* IDP <=> ITP. ATP + IDP <=> ADP + ITP (R00722, EC 2.7.4.6). Catalysed by nucleoside-diphosphate kinase: PM3016_2820, PM3016_3027.
* dAMP <=> dADP. ATP + dAMP <=> ADP + dADP (R01547, EC 2.7.4.3). Catalysed by adenylate kinase: PM3016_7048.
* dAMP => Deoxyadenosine. dAMP + H2O <=> Deoxyadenosine + Orthophosphate (R02088, EC 3.1.3.5, 3.1.3.89). Catalysed by 2',3'-cyclic-nucleotide 2'-phosphodiesterase / 3'-nucleotidase / 5'-nucleotidase: PM3016_5940; 5'-deoxynucleotidase: PM3016_1606; 5'-nucleotidase / UDP-sugar diphosphatase: PM3016_6937.
* Deoxyadenosine <=> Adenine. Deoxyadenosine + Orthophosphate <=> Adenine + 2-Deoxy-D-ribose 1-phosphate (R02557, EC 2.4.2.1). Catalysed by purine-nucleoside phosphorylase: PM3016_2950, PM3016_2951.

Modules complete in this genome
* Adenine ribonucleotide biosynthesis, IMP => ADP,ATP (M00049)
* Pyrimidine ribonucleotide biosynthesis, UMP => UDP/UTP,CDP/CTP (M00052)
* Deoxyribonucleotide biosynthesis, ADP/GDP/CDP/UDP => dATP/dGTP/dCTP/dUTP (M00053)
